C4 photosynthetic carbon assimilation cycle, NADP-ME type in Ectocarpus
Subsystem of 16bestgem Ectocarpus sp7, a genome-scale metabolic model of Ectocarpus. It holds 5 reactions and 18 genes.

1. malate dehydrogenase (NADP+) (MALATE-DEHYDROGENASE-NADP+-RXN)
   (S)-malate + NADP+ <=> H+ + NADPH + oxaloacetate  (cytosol)
   Genes: Ec_10_006200_1

2. (S)-Malate:NADP+ oxidoreductase(oxaloacetate-decarboxylating) (MALIC-NADP-RXN)
   (S)-malate + NADP+ => pyruvate + CO2 + NADPH  (cytosol)
   Genes: (Ec_07_002080_1 and Ec_07_002070_1 and Ec_07_002080_4) or (Ec_01_003680_1) or (Ec_20_001930_1) or (Ec_07_002070_1) or (Ec_15_004170_1) or (Ec_13_003780_1) or (Ec_20_001925_1) or (Ec_07_002080_1 and Ec_07_002080_4)

3. ATP:pyruvate,orthophosphate phosphotransferase (PYRUVATEORTHOPHOSPHATE-DIKINASE-RXN)
   pyruvate + phosphate + ATP <=> H+ + phosphoenolpyruvate + AMP + diphosphate  (cytosol)
   Genes: Ec_18_001310_1

4. phosphoenolpyruvate carboxylase (PEPCARBOX-RXN)
   phosphoenolpyruvate + hydrogencarbonate => phosphate + oxaloacetate  (cytosol)
   Genes: (Ec_10_000560_1) or (Ec_28_003470_1)

5. Carbonic acid hydro-lyase (RXN0-5224)
   hydrogencarbonate + H+ <=> CO2 + H2O  (cytosol)
   Genes: (Ec_22_001150_1) or (Ec_03_001960_1) or (Ec_06_004120_1) or (Ec_27_005680_1) or (Ec_22_001150_1 and Ec_06_004120_1) or (Ec_10_002770_1) or (Ec_06_010760_1)

Genes: Ec_10_006200_1, Ec_07_002080_1, Ec_07_002070_1, Ec_07_002080_4, Ec_01_003680_1, Ec_20_001930_1, Ec_15_004170_1, Ec_13_003780_1, Ec_20_001925_1, Ec_10_000560_1, Ec_28_003470_1, Ec_18_001310_1, Ec_22_001150_1, Ec_03_001960_1, Ec_06_004120_1, Ec_27_005680_1, Ec_10_002770_1, Ec_06_010760_1